Pathway: Biosynthesis of secondary metabolites - Rhodococcus sp. AH-ZY2 (part 1 of 3)
KEGG pathway rhoy01110
Organism: Rhodococcus sp. AH-ZY2 (Prokaryotes > Bacteria > Actinomycetota > Rhodococcus)
Derived from the reference map by orthology, which does not show that the pathway is active here.
Class: Pathway map

Valine/isoleucine biosynthesis, pyruvate => valine / 2-oxobutanoate => isoleucine (module M00019, complete in this genome)
1. Pyruvate <=> (S)-2-Acetolactate. (S)-2-Acetolactate + CO2 <=> 2 Pyruvate (R00226, EC 2.2.1.6). Catalysed by acetolactate synthase I/II/III large subunit: QNA09_14010, QNA09_21380; acetolactate synthase I/III small subunit: ilvN (QNA09_14005).
2. (S)-2-Acetolactate <=> 3-Hydroxy-3-methyl-2-oxobutanoic acid (R05071, EC 1.1.1.86). Catalysed by ketol-acid reductoisomerase: ilvC (QNA09_14000).
3. 3-Hydroxy-3-methyl-2-oxobutanoic acid <=> (R)-2,3-Dihydroxy-3-methylbutanoate. (R)-2,3-Dihydroxy-3-methylbutanoate + NADP+ <=> 3-Hydroxy-3-methyl-2-oxobutanoic acid + NADPH + H+ (R04440, EC 1.1.1.86). Catalysed by ketol-acid reductoisomerase: ilvC.
Alternative to steps 2-3: (S)-2-Acetolactate => (R)-2,3-Dihydroxy-3-methylbutanoate. (R)-2,3-Dihydroxy-3-methylbutanoate + NADP+ <=> (S)-2-Acetolactate + NADPH + H+ (R04439, EC 1.1.1.86). Catalysed by ketol-acid reductoisomerase: ilvC.
4. (R)-2,3-Dihydroxy-3-methylbutanoate <=> 3-Methyl-2-oxobutanoic acid. (R)-2,3-Dihydroxy-3-methylbutanoate <=> 3-Methyl-2-oxobutanoic acid + H2O (R04441, EC 4.2.1.9). Catalysed by dihydroxy-acid dehydratase: ilvD (QNA09_14020), ilvD (QNA09_20695).
5. 3-Methyl-2-oxobutanoic acid <=> L-Valine. L-Valine + 2-Oxoglutarate <=> 3-Methyl-2-oxobutanoic acid + L-Glutamate (R01214, EC 2.6.1.42). Catalysed by branched-chain amino acid aminotransferase: QNA09_13310.
6. New starting compound: 2-Oxobutanoate <=> (S)-2-Aceto-2-hydroxybutanoate. Pyruvate + 2-Oxobutanoate <=> (S)-2-Aceto-2-hydroxybutanoate + CO2 (R08648, EC 2.2.1.6). Catalysed by acetolactate synthase I/II/III large subunit: QNA09_14010, QNA09_21380; acetolactate synthase I/III small subunit: ilvN.
7. (S)-2-Aceto-2-hydroxybutanoate <=> (R)-3-Hydroxy-3-methyl-2-oxopentanoate (R05069, EC 1.1.1.86). Catalysed by ketol-acid reductoisomerase: ilvC.
8. (R)-3-Hydroxy-3-methyl-2-oxopentanoate <=> (R)-2,3-Dihydroxy-3-methylpentanoate. (R)-2,3-Dihydroxy-3-methylpentanoate + NADP+ <=> (R)-3-Hydroxy-3-methyl-2-oxopentanoate + NADPH + H+ (R05068, EC 1.1.1.86). Catalysed by ketol-acid reductoisomerase: ilvC.
9. (R)-2,3-Dihydroxy-3-methylpentanoate <=> (S)-3-Methyl-2-oxopentanoic acid. (R)-2,3-Dihydroxy-3-methylpentanoate <=> (S)-3-Methyl-2-oxopentanoic acid + H2O (R05070, EC 4.2.1.9). Catalysed by dihydroxy-acid dehydratase: ilvD.
10. (S)-3-Methyl-2-oxopentanoic acid <=> L-Isoleucine. L-Isoleucine + 2-Oxoglutarate <=> (S)-3-Methyl-2-oxopentanoic acid + L-Glutamate (R02199, EC 2.6.1.42). Catalysed by branched-chain amino acid aminotransferase: QNA09_13310.

Histidine biosynthesis, PRPP => histidine (module M00026, complete in this genome)
1. 5-Phospho-alpha-D-ribose 1-diphosphate <=> 1-(5-Phospho-D-ribosyl)-ATP. 1-(5-Phospho-D-ribosyl)-ATP + Diphosphate <=> ATP + 5-Phospho-alpha-D-ribose 1-diphosphate (R01071, EC 2.4.2.17). Catalysed by ATP phosphoribosyltransferase: hisG (QNA09_11350).
2. 1-(5-Phospho-D-ribosyl)-ATP <=> Phosphoribosyl-AMP. 1-(5-Phospho-D-ribosyl)-ATP + H2O <=> Phosphoribosyl-AMP + Diphosphate (R04035, EC 3.6.1.31). Catalysed by phosphoribosyl-ATP pyrophosphohydrolase: QNA09_11345.
3. Phosphoribosyl-AMP <=> 5-(5-Phospho-D-ribosylaminoformimino)-1-(5-phosphoribosyl)-imidazole-4-carboxamide. Phosphoribosyl-AMP + H2O <=> 5-(5-Phospho-D-ribosylaminoformimino)-1-(5-phosphoribosyl)-imidazole-4-carboxamide (R04037, EC 3.5.4.19). Catalysed by phosphoribosyl-AMP cyclohydrolase: hisI (QNA09_12600).
4. 5-(5-Phospho-D-ribosylaminoformimino)-1-(5-phosphoribosyl)-imidazole-4-carboxamide <=> N-(5'-Phospho-D-1'-ribulosylformimino)-5-amino-1-(5''-phospho-D-ribosyl)-4-imidazolecarboxamide (R04640, EC 5.3.1.16). Catalysed by phosphoribosyl isomerase A: priA (QNA09_12615).
5. N-(5'-Phospho-D-1'-ribulosylformimino)-5-amino-1-(5''-phospho-D-ribosyl)-4-imidazolecarboxamide <=> D-erythro-1-(Imidazol-4-yl)glycerol 3-phosphate. N-(5'-Phospho-D-1'-ribulosylformimino)-5-amino-1-(5''-phospho-D-ribosyl)-4-imidazolecarboxamide + L-Glutamine <=> D-erythro-1-(Imidazol-4-yl)glycerol 3-phosphate + 1-(5'-Phosphoribosyl)-5-amino-4-imidazolecarboxamide + L-Glutamate (R04558, EC 4.3.2.10). Catalysed by imidazole glycerol-phosphate synthase subunit HisF: hisF (QNA09_12605); imidazole glycerol-phosphate synthase subunit HisH: hisH (QNA09_12625).
6. D-erythro-1-(Imidazol-4-yl)glycerol 3-phosphate <=> 3-(Imidazol-4-yl)-2-oxopropyl phosphate. D-erythro-1-(Imidazol-4-yl)glycerol 3-phosphate <=> 3-(Imidazol-4-yl)-2-oxopropyl phosphate + H2O (R03457, EC 4.2.1.19). Catalysed by imidazoleglycerol-phosphate dehydratase: hisB (QNA09_12640).
7. 3-(Imidazol-4-yl)-2-oxopropyl phosphate <=> L-Histidinol phosphate. L-Histidinol phosphate + 2-Oxoglutarate <=> 3-(Imidazol-4-yl)-2-oxopropyl phosphate + L-Glutamate (R03243, EC 2.6.1.9). Catalysed by histidinol-phosphate aminotransferase: QNA09_12645, hisC (QNA09_25755).
8. L-Histidinol phosphate <=> L-Histidinol. L-Histidinol phosphate + H2O <=> L-Histidinol + Orthophosphate (R03013, EC 3.1.3.15). Catalysed by histidinol-phosphatase: hisN (QNA09_14455).
9. L-Histidinol <=> L-Histidinal. L-Histidinol + NAD+ <=> L-Histidinal + NADH + H+ (R03012, EC 1.1.1.23). Catalysed by histidinol dehydrogenase: hisD (QNA09_12650).
10. L-Histidinal <=> L-Histidine. L-Histidinal + H2O + NAD+ <=> L-Histidine + NADH + H+ (R01163, EC 1.1.1.23). Catalysed by histidinol dehydrogenase: hisD.

C5 isoprenoid biosynthesis, non-mevalonate pathway (module M00096, complete in this genome)
1. D-Glyceraldehyde 3-phosphate + Pyruvate <=> 1-Deoxy-D-xylulose 5-phosphate. Pyruvate + D-Glyceraldehyde 3-phosphate <=> 1-Deoxy-D-xylulose 5-phosphate + CO2 (R05636, EC 2.2.1.7). Catalysed by 1-deoxy-D-xylulose-5-phosphate synthase: dxs (QNA09_09855).
2. 1-Deoxy-D-xylulose 5-phosphate <=> 2-C-Methyl-D-erythritol 4-phosphate. 2-C-Methyl-D-erythritol 4-phosphate + NADP+ <=> 1-Deoxy-D-xylulose 5-phosphate + NADPH + H+ (R05688, EC 1.1.1.267). Catalysed by 1-deoxy-D-xylulose-5-phosphate reductoisomerase: dxr (QNA09_09065).
3. 2-C-Methyl-D-erythritol 4-phosphate <=> 4-(Cytidine 5'-diphospho)-2-C-methyl-D-erythritol. 2-C-Methyl-D-erythritol 4-phosphate + CTP <=> 4-(Cytidine 5'-diphospho)-2-C-methyl-D-erythritol + Diphosphate (R05633, EC 2.7.7.60). Catalysed by 2-C-methyl-D-erythritol 4-phosphate cytidylyltransferase: ispD (QNA09_01115).
4. 4-(Cytidine 5'-diphospho)-2-C-methyl-D-erythritol <=> 2-Phospho-4-(cytidine 5'-diphospho)-2-C-methyl-D-erythritol. 4-(Cytidine 5'-diphospho)-2-C-methyl-D-erythritol + ATP <=> 2-Phospho-4-(cytidine 5'-diphospho)-2-C-methyl-D-erythritol + ADP (R05634, EC 2.7.1.148). Catalysed by 4-diphosphocytidyl-2-C-methyl-D-erythritol kinase: QNA09_04880.
5. 2-Phospho-4-(cytidine 5'-diphospho)-2-C-methyl-D-erythritol <=> 2-C-Methyl-D-erythritol 2,4-cyclodiphosphate. 2-Phospho-4-(cytidine 5'-diphospho)-2-C-methyl-D-erythritol <=> 2-C-Methyl-D-erythritol 2,4-cyclodiphosphate + CMP (R05637, EC 4.6.1.12). Catalysed by 2-C-methyl-D-erythritol 2,4-cyclodiphosphate synthase: ispF (QNA09_01120).
6. 2-C-Methyl-D-erythritol 2,4-cyclodiphosphate <=> 1-Hydroxy-2-methyl-2-butenyl 4-diphosphate. 2-C-Methyl-D-erythritol 2,4-cyclodiphosphate + 2 Reduced ferredoxin <=> 1-Hydroxy-2-methyl-2-butenyl 4-diphosphate + H2O + 2 Oxidized ferredoxin (R08689, EC 1.17.7.1). Catalysed by (E)-4-hydroxy-3-methylbut-2-enyl-diphosphate synthase: ispG (QNA09_09075). Alternatively: 1-Hydroxy-2-methyl-2-butenyl 4-diphosphate + H2O + Oxidized flavodoxin <=> 2-C-Methyl-D-erythritol 2,4-cyclodiphosphate + Reduced flavodoxin (R10859, EC 1.17.7.3). Catalysed by (E)-4-hydroxy-3-methylbut-2-enyl-diphosphate synthase: ispG.
7. 1-Hydroxy-2-methyl-2-butenyl 4-diphosphate <=> Isopentenyl diphosphate. 1-Hydroxy-2-methyl-2-butenyl 4-diphosphate + 2 Reduced ferredoxin + 2 H+ <=> Isopentenyl diphosphate + 2 Oxidized ferredoxin + H2O (R05884, EC 1.17.7.4). Catalysed by 4-hydroxy-3-methylbut-2-en-1-yl diphosphate reductase: QNA09_05470.
8. Isopentenyl diphosphate <=> Dimethylallyl diphosphate (R01123, EC 5.3.3.2). Catalysed by isopentenyl-diphosphate Delta-isomerase: idi (QNA09_15330).

Siroheme biosynthesis, glutamyl-tRNA => siroheme (module M00846, complete in this genome)
1. L-Glutamyl-tRNA(Glu) <=> (S)-4-Amino-5-oxopentanoate. L-Glutamyl-tRNA(Glu) + NADPH + H+ <=> (S)-4-Amino-5-oxopentanoate + tRNA(Glu) + NADP+ (R04109, EC 1.2.1.70). Catalysed by glutamyl-tRNA reductase: QNA09_16910.
2. (S)-4-Amino-5-oxopentanoate <=> 5-Aminolevulinate. 5-Aminolevulinate <=> (S)-4-Amino-5-oxopentanoate (R02272, EC 5.4.3.8). Catalysed by glutamate-1-semialdehyde 2,1-aminomutase: QNA09_05055, hemL (QNA09_16840).
3. 5-Aminolevulinate <=> Porphobilinogen. 2 5-Aminolevulinate <=> Porphobilinogen + 2 H2O (R00036, EC 4.2.1.24). Catalysed by porphobilinogen synthase: hemB (QNA09_16895).
4. Porphobilinogen <=> Hydroxymethylbilane. 4 Porphobilinogen + H2O <=> Hydroxymethylbilane + 4 Ammonia (R00084, EC 2.5.1.61). Catalysed by hydroxymethylbilane synthase: hemC (QNA09_16905).
5. Hydroxymethylbilane <=> Uroporphyrinogen III. Hydroxymethylbilane <=> Uroporphyrinogen III + H2O (R03165, EC 4.2.1.75). Catalysed by uroporphyrinogen-III synthase: QNA09_14610; uroporphyrinogen III methyltransferase / synthase: QNA09_16900.
6. Uroporphyrinogen III <=> Precorrin 2. 2 S-Adenosyl-L-methionine + Uroporphyrinogen III <=> 2 S-Adenosyl-L-homocysteine + Precorrin 2 (R03194, EC 2.1.1.107). Catalysed by uroporphyrin-III C-methyltransferase / precorrin-2 dehydrogenase / sirohydrochlorin ferrochelatase: cobA (QNA09_09130); uroporphyrinogen III methyltransferase / synthase: QNA09_16900.
7. Precorrin 2 <=> Sirohydrochlorin. Precorrin 2 + NAD+ <=> Sirohydrochlorin + NADH + H+ (R03947, EC 1.3.1.76). Catalysed by uroporphyrin-III C-methyltransferase / precorrin-2 dehydrogenase / sirohydrochlorin ferrochelatase: cobA.
8. Sirohydrochlorin <=> Siroheme. Siroheme + 2 H+ <=> Fe2+ + Sirohydrochlorin (R02864, EC 4.99.1.4). Catalysed by uroporphyrin-III C-methyltransferase / precorrin-2 dehydrogenase / sirohydrochlorin ferrochelatase: cobA.

Shikimate pathway, phosphoenolpyruvate + erythrose-4P => chorismate (module M00022, complete in this genome)
1. Phosphoenolpyruvate + D-Erythrose 4-phosphate <=> 2-Dehydro-3-deoxy-D-arabino-heptonate 7-phosphate. Phosphoenolpyruvate + D-Erythrose 4-phosphate + H2O <=> 2-Dehydro-3-deoxy-D-arabino-heptonate 7-phosphate + Orthophosphate (R01826, EC 2.5.1.54). Catalysed by 3-deoxy-7-phosphoheptulonate synthase: QNA09_03725, QNA09_13150.
2. 2-Dehydro-3-deoxy-D-arabino-heptonate 7-phosphate <=> 3-Dehydroquinate. 2-Dehydro-3-deoxy-D-arabino-heptonate 7-phosphate <=> 3-Dehydroquinate + Orthophosphate (R03083, EC 4.2.3.4). Catalysed by 3-dehydroquinate synthase: aroB (QNA09_10565).
3. 3-Dehydroquinate <=> 3-Dehydroshikimate. 3-Dehydroquinate <=> 3-Dehydroshikimate + H2O (R03084, EC 4.2.1.10). Catalysed by 3-dehydroquinate dehydratase II: aroQ (QNA09_22190).
4. 3-Dehydroshikimate <=> Shikimate. Shikimate + NADP+ <=> 3-Dehydroshikimate + NADPH + H+ (R02413, EC 1.1.1.25). Catalysed by shikimate dehydrogenase: QNA09_07500.
5. Shikimate <=> Shikimate 3-phosphate. ATP + Shikimate <=> ADP + Shikimate 3-phosphate (R02412, EC 2.7.1.71). Catalysed by shikimate kinase: QNA09_10560.
6. Shikimate 3-phosphate <=> 5-O-(1-Carboxyvinyl)-3-phosphoshikimate. Phosphoenolpyruvate + Shikimate 3-phosphate <=> Orthophosphate + 5-O-(1-Carboxyvinyl)-3-phosphoshikimate (R03460, EC 2.5.1.19). Catalysed by 3-phosphoshikimate 1-carboxyvinyltransferase: aroA (QNA09_14730).
7. 5-O-(1-Carboxyvinyl)-3-phosphoshikimate <=> Chorismate. 5-O-(1-Carboxyvinyl)-3-phosphoshikimate <=> Chorismate + Orthophosphate (R01714, EC 4.2.3.5). Catalysed by chorismate synthase: aroC (QNA09_10555).

Threonine biosynthesis, aspartate => homoserine => threonine (module M00018, complete in this genome)
1. L-Aspartate <=> 4-Phospho-L-aspartate. ATP + L-Aspartate <=> ADP + 4-Phospho-L-aspartate (R00480, EC 2.7.2.4). Catalysed by aspartate kinase: QNA09_26495.
2. 4-Phospho-L-aspartate <=> L-Aspartate 4-semialdehyde. L-Aspartate 4-semialdehyde + Orthophosphate + NADP+ <=> 4-Phospho-L-aspartate + NADPH + H+ (R02291, EC 1.2.1.11). Catalysed by aspartate-semialdehyde dehydrogenase: QNA09_26500.
3. L-Aspartate 4-semialdehyde <=> L-Homoserine. L-Homoserine + NAD+ <=> L-Aspartate 4-semialdehyde + NADH + H+ (R01773, EC 1.1.1.3). Catalysed by homoserine dehydrogenase: QNA09_07640. Alternatively: L-Homoserine + NADP+ <=> L-Aspartate 4-semialdehyde + NADPH + H+ (R01775, EC 1.1.1.3). Catalysed by homoserine dehydrogenase: QNA09_07640.
4. L-Homoserine <=> O-Phospho-L-homoserine. ATP + L-Homoserine <=> ADP + O-Phospho-L-homoserine (R01771, EC 2.7.1.39). Catalysed by homoserine kinase: thrB (QNA09_07650).
5. O-Phospho-L-homoserine <=> L-Threonine. O-Phospho-L-homoserine + H2O <=> L-Threonine + Orthophosphate (R01466, EC 4.2.3.1). Catalysed by threonine synthase: thrC (QNA09_07645).

Lycopene biosynthesis, geranylgeranyl-PP => lycopene (module M00097, complete in this genome)
1. Geranylgeranyl diphosphate <=> Prephytoene diphosphate. 2 Geranylgeranyl diphosphate <=> Diphosphate + Prephytoene diphosphate (R02065, EC 2.5.1.32). Catalysed by 15-cis-phytoene synthase: QNA09_13135.
2. Prephytoene diphosphate <=> 15-cis-Phytoene. Prephytoene diphosphate <=> Diphosphate + 15-cis-Phytoene (R04218, EC 2.5.1.32). Catalysed by 15-cis-phytoene synthase: QNA09_13135.
3. 15-cis-Phytoene <=> 15,9'-dicis-Phytofluene. Reaction R09653. No gene is listed for this step.
4. 15,9'-dicis-Phytofluene <=> 9,15,9'-tricis-zeta-Carotene. Reaction R09654. No gene is listed for this step.
5. 9,15,9'-tricis-zeta-Carotene <=> 9,9'-dicis-zeta-Carotene. Reaction R09655. No gene is listed for this step.
6. 9,9'-dicis-zeta-Carotene <=> 7,9,9'-tricis-Neurosporene. Reaction R09656. No gene is listed for this step.
7. 7,9,9'-tricis-Neurosporene <=> 7,9,7',9'-tetracis-Lycopene. Reaction R09658. No gene is listed for this step.
8. 7,9,7',9'-tetracis-Lycopene <=> Lycopene. Reaction R07512. No gene is listed for this step.
9. From the product of step 2: 15-cis-Phytoene <=> all-trans-Phytofluene. 15-cis-Phytoene + Acceptor <=> all-trans-Phytofluene + Reduced acceptor (R09692, EC 1.3.99.28, 1.3.99.29, 1.3.99.31). Catalysed by phytoene desaturase: crtI (QNA09_13125).
10. all-trans-Phytofluene <=> all-trans-zeta-Carotene. all-trans-Phytofluene + Acceptor <=> all-trans-zeta-Carotene + Reduced acceptor (R04787, EC 1.3.99.28, 1.3.99.29, 1.3.99.31). Catalysed by phytoene desaturase: crtI.
11. all-trans-zeta-Carotene <=> all-trans-Neurosporene. all-trans-zeta-Carotene + Reduced acceptor + Oxygen <=> all-trans-Neurosporene + 2 H2O + Acceptor (R04798, EC 1.3.99.26, 1.3.99.28, 1.3.99.31). Catalysed by phytoene desaturase: crtI.
12. all-trans-Neurosporene <=> Lycopene. all-trans-Neurosporene + Reduced acceptor + Oxygen <=> Lycopene + Acceptor + 2 H2O (R04800, EC 1.3.99.26, 1.3.99.31). Catalysed by phytoene desaturase: crtI.

Leucine biosynthesis, 2-oxoisovalerate => 2-oxoisocaproate (module M00432, complete in this genome)
1. 3-Methyl-2-oxobutanoic acid + Acetyl-CoA <=> alpha-Isopropylmalate. alpha-Isopropylmalate + CoA <=> Acetyl-CoA + 3-Methyl-2-oxobutanoic acid + H2O (R01213, EC 2.3.3.13). Catalysed by 2-isopropylmalate synthase: leuA (QNA09_26485).
2. alpha-Isopropylmalate <=> (2R,3S)-3-Isopropylmalate. alpha-Isopropylmalate <=> 2-Isopropylmaleate + H2O (R03968, EC 4.2.1.33). Catalysed by 3-isopropylmalate/(R)-2-methylmalate dehydratase large subunit: leuC (QNA09_13935); 3-isopropylmalate/(R)-2-methylmalate dehydratase small subunit: leuD (QNA09_13930). Then: (2R,3S)-3-Isopropylmalate <=> 2-Isopropylmaleate + H2O (R04001, EC 4.2.1.33). Catalysed by 3-isopropylmalate/(R)-2-methylmalate dehydratase large subunit: leuC; 3-isopropylmalate/(R)-2-methylmalate dehydratase small subunit: leuD.
3. (2R,3S)-3-Isopropylmalate => 4-Methyl-2-oxopentanoate. (2R,3S)-3-Isopropylmalate + NAD+ <=> (2S)-2-Isopropyl-3-oxosuccinate + NADH + H+ (R04426, EC 1.1.1.85). Catalysed by 3-isopropylmalate dehydrogenase: QNA09_12325, QNA09_13985. Then: 4-Methyl-2-oxopentanoate + CO2 <=> (2S)-2-Isopropyl-3-oxosuccinate (R01652). Non-enzymatic.

dTDP-L-Rha biosynthesis, Glc-1P => dTDP-L-Rha (module M00793, complete in this genome)
1. D-Glucose 1-phosphate <=> dTDP-glucose. dTTP + D-Glucose 1-phosphate <=> Diphosphate + dTDP-glucose (R02328, EC 2.7.7.24). Catalysed by glucose-1-phosphate thymidylyltransferase: rfbA (QNA09_25655).
2. dTDP-glucose <=> dTDP-4-oxo-6-deoxy-D-glucose. dTDP-glucose <=> dTDP-4-oxo-6-deoxy-D-glucose + H2O (R06513, EC 4.2.1.46). Catalysed by dTDP-glucose 4,6-dehydratase: rfbB (QNA09_25660).
3. dTDP-4-oxo-6-deoxy-D-glucose <=> dTDP-4-dehydro-beta-L-rhamnose (R06514, EC 5.1.3.13). Catalysed by dTDP-4-dehydrorhamnose 3,5-epimerase: rfbC (QNA09_05130), rfbC (QNA09_25650).
4. dTDP-4-dehydro-beta-L-rhamnose <=> dTDP-L-rhamnose. dTDP-L-rhamnose + NADP+ <=> dTDP-4-dehydro-beta-L-rhamnose + NADPH + H+ (R02777, EC 1.1.1.133). Catalysed by dTDP-4-dehydrorhamnose reductase: rfbD (QNA09_14880).

C10-C20 isoprenoid biosynthesis, bacteria (module M00364, complete in this genome)
1. Dimethylallyl diphosphate + Isopentenyl diphosphate <=> Geranyl diphosphate. Dimethylallyl diphosphate + Isopentenyl diphosphate <=> Diphosphate + Geranyl diphosphate (R01658, EC 2.5.1.1). Catalysed by geranylgeranyl diphosphate synthase, type I: QNA09_13120.
2. Geranyl diphosphate + Isopentenyl diphosphate <=> trans,trans-Farnesyl diphosphate. Geranyl diphosphate + Isopentenyl diphosphate <=> Diphosphate + trans,trans-Farnesyl diphosphate (R02003, EC 2.5.1.10). Catalysed by geranylgeranyl diphosphate synthase, type I: QNA09_13120.
3. trans,trans-Farnesyl diphosphate + Isopentenyl diphosphate <=> Geranylgeranyl diphosphate. trans,trans-Farnesyl diphosphate + Isopentenyl diphosphate <=> Diphosphate + Geranylgeranyl diphosphate (R02061, EC 2.5.1.29). Catalysed by geranylgeranyl diphosphate synthase, type I: QNA09_13120.

Cysteine biosynthesis, serine => cysteine (module M00021, complete in this genome)
1. L-Serine <=> O-Acetyl-L-serine. L-Serine + Acetyl-CoA <=> O-Acetyl-L-serine + CoA (R00586, EC 2.3.1.30). Catalysed by serine O-acetyltransferase: cysE (QNA09_19880).
2. O-Acetyl-L-serine + Hydrogen sulfide <=> L-Cysteine. O-Acetyl-L-serine + Hydrogen sulfide <=> L-Cysteine + Acetate (R00897, EC 2.5.1.47). Catalysed by cysteine synthase: QNA09_16790, cysK (QNA09_19885).

Heme biosynthesis, plants and bacteria, glutamate => heme (module M00121, partly present)
1. L-Glutamate <=> L-Glutamyl-tRNA(Glu). tRNA(Glu) + L-Glutamate + ATP <=> L-Glutamyl-tRNA(Glu) + Diphosphate + AMP (R05578, EC 6.1.1.17). Catalysed by glutamyl-tRNA synthetase: gltX (QNA09_13970), gluQRS (QNA09_26055).
2. L-Glutamyl-tRNA(Glu) <=> (S)-4-Amino-5-oxopentanoate. Reaction R04109 (QNA09_16910), as in step 1 of module M00846.
3. (S)-4-Amino-5-oxopentanoate <=> 5-Aminolevulinate. Reaction R02272 (QNA09_05055, hemL), as in step 2 of module M00846.
4. 5-Aminolevulinate <=> Porphobilinogen. Reaction R00036 (hemB), as in step 3 of module M00846.
5. Porphobilinogen <=> Hydroxymethylbilane. Reaction R00084 (hemC), as in step 4 of module M00846.
6. Hydroxymethylbilane <=> Uroporphyrinogen III. Reaction R03165 (QNA09_14610, QNA09_16900), as in step 5 of module M00846.
7. Uroporphyrinogen III <=> Coproporphyrinogen III. Uroporphyrinogen III <=> Coproporphyrinogen III + 4 CO2 (R03197, EC 4.1.1.37). Catalysed by uroporphyrinogen decarboxylase: hemE (QNA09_09895).
8. Coproporphyrinogen III <=> Protoporphyrinogen IX. Reaction R03220 or R06895. No gene is listed for this step.
9. Protoporphyrinogen IX <=> Protoporphyrin. Protoporphyrinogen IX + 3 Oxygen <=> Protoporphyrin + 3 Hydrogen peroxide (R03222, EC 1.3.3.4). Catalysed by protoporphyrinogen/coproporphyrinogen III oxidase: QNA09_09900. Alternatively: Protoporphyrinogen IX + 3 Quinone <=> Protoporphyrin + 3 Hydroquinone (R09489, EC 1.3.5.3). Catalysed by menaquinone-dependent protoporphyrinogen oxidase: QNA09_03620, QNA09_06585, QNA09_06595.
10. Protoporphyrin <=> Heme. Protoporphyrin + Fe2+ <=> Heme + 2 H+ (R00310, EC 4.98.1.1). Catalysed by protoporphyrin/coproporphyrin ferrochelatase: QNA09_10990.

Riboflavin biosynthesis, plants and bacteria, GTP => riboflavin/FMN/FAD (module M00125, partly present)
1. GTP <=> 2,5-Diamino-6-(5-phospho-D-ribosylamino)pyrimidin-4(3H)-one. GTP + 4 H2O <=> Formate + 2,5-Diamino-6-(5-phospho-D-ribosylamino)pyrimidin-4(3H)-one + 2 Orthophosphate (R00425, EC 3.5.4.25). Catalysed by 3,4-dihydroxy 2-butanone 4-phosphate synthase / GTP cyclohydrolase II: ribB (QNA09_07125), QNA09_10740.
2. 2,5-Diamino-6-(5-phospho-D-ribosylamino)pyrimidin-4(3H)-one <=> 5-Amino-6-(5'-phosphoribosylamino)uracil. 2,5-Diamino-6-(5-phospho-D-ribosylamino)pyrimidin-4(3H)-one + H2O <=> 5-Amino-6-(5'-phosphoribosylamino)uracil + Ammonia (R03459, EC 3.5.4.26). Catalysed by diaminohydroxyphosphoribosylaminopyrimidine deaminase / 5-amino-6-(5-phosphoribosylamino)uracil reductase: ribD (QNA09_10730).
3. 5-Amino-6-(5'-phosphoribosylamino)uracil <=> 5-Amino-6-(5'-phospho-D-ribitylamino)uracil. 5-Amino-6-(5'-phospho-D-ribitylamino)uracil + NADP+ <=> 5-Amino-6-(5'-phosphoribosylamino)uracil + NADPH + H+ (R03458, EC 1.1.1.193). Catalysed by diaminohydroxyphosphoribosylaminopyrimidine deaminase / 5-amino-6-(5-phosphoribosylamino)uracil reductase: ribD.
4. 5-Amino-6-(5'-phospho-D-ribitylamino)uracil <=> 5-Amino-6-(1-D-ribitylamino)uracil. Reaction R07280. No gene is listed for this step.
5. New starting compound: D-Ribulose 5-phosphate <=> L-3,4-Dihydroxybutan-2-one 4-phosphate. D-Ribulose 5-phosphate <=> L-3,4-Dihydroxybutan-2-one 4-phosphate + Formate (R07281, EC 4.1.99.12). Catalysed by 3,4-dihydroxy 2-butanone 4-phosphate synthase: QNA09_26565; 3,4-dihydroxy 2-butanone 4-phosphate synthase / GTP cyclohydrolase II: ribB, QNA09_10740.
6. 5-Amino-6-(1-D-ribitylamino)uracil + L-3,4-Dihydroxybutan-2-one 4-phosphate <=> 6,7-Dimethyl-8-(D-ribityl)lumazine. 5-Amino-6-(1-D-ribitylamino)uracil + L-3,4-Dihydroxybutan-2-one 4-phosphate <=> 6,7-Dimethyl-8-(D-ribityl)lumazine + 2 H2O + Orthophosphate (R04457, EC 2.5.1.78). Catalysed by 6,7-dimethyl-8-ribityllumazine synthase: ribH (QNA09_10745).
7. 6,7-Dimethyl-8-(D-ribityl)lumazine <=> Riboflavin. 2 6,7-Dimethyl-8-(D-ribityl)lumazine <=> Riboflavin + 5-Amino-6-(1-D-ribitylamino)uracil (R00066, EC 2.5.1.9). Catalysed by riboflavin synthase: QNA09_10735.
8. Riboflavin <=> FMN. ATP + Riboflavin <=> ADP + FMN (R00549, EC 2.7.1.26). Catalysed by riboflavin kinase / FMN adenylyltransferase: QNA09_09260.
9. FMN <=> FAD. ATP + FMN <=> Diphosphate + FAD (R00161, EC 2.7.7.2). Catalysed by riboflavin kinase / FMN adenylyltransferase: QNA09_09260.

Menaquinone biosynthesis, chorismate (+ polyprenyl-PP) => menaquinol (module M00116, partly present)
1. Chorismate <=> Isochorismate (R01717, EC 5.4.4.2). Catalysed by isochorismate synthase: QNA09_02515, QNA09_19810.
2. Isochorismate <=> 2-Succinyl-5-enolpyruvyl-6-hydroxy-3-cyclohexene-1-carboxylate. Isochorismate + 2-Oxoglutarate <=> 2-Succinyl-5-enolpyruvyl-6-hydroxy-3-cyclohexene-1-carboxylate + CO2 (R08165, EC 2.2.1.9). Catalysed by 2-succinyl-5-enolpyruvyl-6-hydroxy-3-cyclohexene-1-carboxylate synthase: menD (QNA09_16670).
3. 2-Succinyl-5-enolpyruvyl-6-hydroxy-3-cyclohexene-1-carboxylate <=> (1R,6R)-6-Hydroxy-2-succinylcyclohexa-2,4-diene-1-carboxylate. Reaction R08166. No gene is listed for this step.
4. (1R,6R)-6-Hydroxy-2-succinylcyclohexa-2,4-diene-1-carboxylate <=> 2-Succinylbenzoate. 2-Succinylbenzoate + H2O <=> (1R,6R)-6-Hydroxy-2-succinylcyclohexa-2,4-diene-1-carboxylate (R04031, EC 4.2.1.113). Catalysed by o-succinylbenzoate synthase: QNA09_16690.
5. 2-Succinylbenzoate <=> 2-Succinylbenzoyl-CoA. ATP + 2-Succinylbenzoate + CoA <=> AMP + Diphosphate + 2-Succinylbenzoyl-CoA (R04030, EC 6.2.1.26). Catalysed by o-succinylbenzoate---CoA ligase: menE (QNA09_16760).
6. 2-Succinylbenzoyl-CoA <=> 1,4-Dihydroxy-2-naphthoyl-CoA. 2-Succinylbenzoyl-CoA <=> 1,4-Dihydroxy-2-naphthoyl-CoA + H2O (R07263, EC 4.1.3.36). Catalysed by naphthoate synthase: menB (QNA09_02710), QNA09_16700.
7. 1,4-Dihydroxy-2-naphthoyl-CoA <=> 1,4-Dihydroxy-2-naphthoate. 1,4-Dihydroxy-2-naphthoyl-CoA + H2O <=> 1,4-Dihydroxy-2-naphthoate + CoA (R07262, EC 3.1.2.28). Catalysed by 1,4-dihydroxy-2-naphthoyl-CoA hydrolase: QNA09_11590.
8. 1,4-Dihydroxy-2-naphthoate + all-trans-Polyprenyl diphosphate <=> Demethylmenaquinol. all-trans-Polyprenyl diphosphate + 1,4-Dihydroxy-2-naphthoate <=> Demethylmenaquinol + Diphosphate + CO2 (R10757, EC 2.5.1.74). Catalysed by 1,4-dihydroxy-2-naphthoate polyprenyltransferase: QNA09_16765.
9. Demethylmenaquinol <=> Menaquinol. Demethylmenaquinol + S-Adenosyl-L-methionine <=> Menaquinol + S-Adenosyl-L-homocysteine (R09736, EC 2.1.1.163). Catalysed by demethylmenaquinone methyltransferase / 2-methoxy-6-polyprenyl-1,4-benzoquinol methylase: QNA09_16655.

Lysine biosynthesis, DAP aminotransferase pathway, aspartate => lysine (module M00527, partly present)
1. L-Aspartate <=> 4-Phospho-L-aspartate. Reaction R00480 (QNA09_26495), as in step 1 of module M00018.
2. 4-Phospho-L-aspartate <=> L-Aspartate 4-semialdehyde. Reaction R02291 (QNA09_26500), as in step 2 of module M00018.
3. L-Aspartate 4-semialdehyde <=> (2S,4S)-4-Hydroxy-2,3,4,5-tetrahydrodipicolinate. L-Aspartate 4-semialdehyde + Pyruvate <=> (2S,4S)-4-Hydroxy-2,3,4,5-tetrahydrodipicolinate + H2O (R10147, EC 4.3.3.7). Catalysed by 4-hydroxy-tetrahydrodipicolinate synthase: QNA09_02530, dapA (QNA09_09355).
4. (2S,4S)-4-Hydroxy-2,3,4,5-tetrahydrodipicolinate <=> 2,3,4,5-Tetrahydrodipicolinate. 2,3,4,5-Tetrahydrodipicolinate + NAD+ + H2O <=> (2S,4S)-4-Hydroxy-2,3,4,5-tetrahydrodipicolinate + NADH + H+ (R04198, EC 1.17.1.8). Catalysed by 4-hydroxy-tetrahydrodipicolinate reductase: dapB (QNA09_09325). Alternatively: 2,3,4,5-Tetrahydrodipicolinate + NADP+ + H2O <=> (2S,4S)-4-Hydroxy-2,3,4,5-tetrahydrodipicolinate + NADPH + H+ (R04199, EC 1.17.1.8). Catalysed by 4-hydroxy-tetrahydrodipicolinate reductase: dapB.
5. 2,3,4,5-Tetrahydrodipicolinate <=> LL-2,6-Diaminoheptanedioate. Reaction R07613. No gene is listed for this step.
6. LL-2,6-Diaminoheptanedioate <=> meso-2,6-Diaminoheptanedioate (R02735, EC 5.1.1.7). Catalysed by diaminopimelate epimerase: dapF (QNA09_09550).
7. meso-2,6-Diaminoheptanedioate <=> L-Lysine. meso-2,6-Diaminoheptanedioate <=> L-Lysine + CO2 (R00451, EC 4.1.1.20). Catalysed by diaminopimelate decarboxylase: lysA (QNA09_07635).

Tryptophan biosynthesis, chorismate => tryptophan (module M00023, partly present)
1. Chorismate <=> Anthranilate. Chorismate + Ammonia <=> Anthranilate + Pyruvate + H2O (R00985, EC 4.1.3.27). Catalysed by anthranilate synthase component I: QNA09_12560. Alternatively: Chorismate + L-Glutamine <=> Anthranilate + Pyruvate + L-Glutamate (R00986, EC 4.1.3.27). Catalysed by anthranilate synthase component I: QNA09_12560.
2. Anthranilate <=> N-(5-Phospho-D-ribosyl)anthranilate. N-(5-Phospho-D-ribosyl)anthranilate + Diphosphate <=> Anthranilate + 5-Phospho-alpha-D-ribose 1-diphosphate (R01073, EC 2.4.2.18). Catalysed by anthranilate phosphoribosyltransferase: trpD (QNA09_13225).
3. N-(5-Phospho-D-ribosyl)anthranilate <=> 1-(2-Carboxyphenylamino)-1-deoxy-D-ribulose 5-phosphate (R03509, EC 5.3.1.24). Catalysed by phosphoribosyl isomerase A: priA.
4. 1-(2-Carboxyphenylamino)-1-deoxy-D-ribulose 5-phosphate <=> Indoleglycerol phosphate. 1-(2-Carboxyphenylamino)-1-deoxy-D-ribulose 5-phosphate <=> Indoleglycerol phosphate + CO2 + H2O (R03508, EC 4.1.1.48). Catalysed by indole-3-glycerol phosphate synthase: trpC (QNA09_12550).
5. Indoleglycerol phosphate <=> L-Tryptophan. L-Serine + Indoleglycerol phosphate <=> L-Tryptophan + D-Glyceraldehyde 3-phosphate + H2O (R02722, EC 4.2.1.20). Catalysed by tryptophan synthase alpha chain: trpA (QNA09_12540); tryptophan synthase beta chain: trpB (QNA09_12545); tryptophan synthase beta chain: QNA09_06400.

Glyoxylate cycle (module M00012, partly present)
1. Acetyl-CoA + Oxaloacetate <=> Citrate. Citrate + CoA <=> Acetyl-CoA + H2O + Oxaloacetate (R00351, EC 2.3.3.1). Catalysed by citrate synthase: QNA09_03940, QNA09_03970.
2. Citrate <=> cis-Aconitate. Citrate <=> cis-Aconitate + H2O (R01325, EC 4.2.1.3). Catalysed by aconitate hydratase A / 2-methylisocitrate dehydratase: acnA (QNA09_10950).
3. cis-Aconitate <=> Isocitrate. Isocitrate <=> cis-Aconitate + H2O (R01900, EC 4.2.1.3). Catalysed by aconitate hydratase A / 2-methylisocitrate dehydratase: acnA.
4. Isocitrate <=> Glyoxylate. Isocitrate <=> Succinate + Glyoxylate (R00479, EC 4.1.3.1). Catalysed by isocitrate/methylisocitrate lyase: aceA (QNA09_17400).
5. Acetyl-CoA + Glyoxylate <=> (S)-Malate. (S)-Malate + CoA <=> Acetyl-CoA + H2O + Glyoxylate (R00472, EC 2.3.3.9). Catalysed by malate synthase: QNA09_11675.
6. (S)-Malate <=> Oxaloacetate. Reaction R00342. No gene is listed for this step.

Trehalose biosynthesis, D-glucose-1P => trehalose (module M00565, partly present)
1. D-Glucose 1-phosphate <=> ADP-glucose. ATP + D-Glucose 1-phosphate <=> Diphosphate + ADP-glucose (R00948, EC 2.7.7.27). Catalysed by glucose-1-phosphate adenylyltransferase: glgC (QNA09_06110).
2. ADP-glucose <=> Amylose. Reaction R02421. No gene is listed for this step.
3. Amylose <=> Starch (R02110, EC 2.4.1.18). Catalysed by 1,4-alpha-glucan branching enzyme: glgB (QNA09_07825); 1,4-alpha-glucan branching enzyme: QNA09_14140.
4. Starch <=> Maltodextrin. Starch + n H2O <=> (n+1) Maltodextrin (R11261, EC 3.2.1.68). Catalysed by isoamylase: glgX (QNA09_12800), glgX (QNA09_14200).
5. Maltodextrin <=> 1-alpha-D-[(1->4)-alpha-D-Glucosyl](n-1)-alpha-D-glucopyranoside (R01824, EC 5.4.99.15). Catalysed by (1->4)-alpha-D-glucan 1-alpha-D-glucosylmutase: treY (QNA09_12805).
6. 1-alpha-D-[(1->4)-alpha-D-Glucosyl](n-1)-alpha-D-glucopyranoside <=> alpha,alpha-Trehalose. 1-alpha-D-[(1->4)-alpha-D-Glucosyl](n-1)-alpha-D-glucopyranoside + H2O <=> alpha,alpha-Trehalose + Maltodextrin (R11256, EC 3.2.1.141). Catalysed by maltooligosyltrehalose trehalohydrolase: treZ (QNA09_12890).

Ornithine-ammonia cycle (module M00978, partly present)
1. Ammonia <=> L-Glutamine. ATP + L-Glutamate + Ammonia <=> ADP + Orthophosphate + L-Glutamine (R00253, EC 6.3.1.2). Catalysed by glutamine synthetase: glnT (QNA09_08535), glnA (QNA09_13355), QNA09_13410, QNA09_19195.
2. L-Glutamine <=> Carbamoyl phosphate. 2 ATP + L-Glutamine + HCO3- + H2O <=> 2 ADP + Orthophosphate + L-Glutamate + Carbamoyl phosphate (R00575, EC 6.3.5.5). Catalysed by carbamoyl-phosphate synthase large subunit: carB (QNA09_10650); carbamoyl-phosphate synthase small subunit: carA (QNA09_10645).
3. Carbamoyl phosphate <=> L-Citrulline. Carbamoyl phosphate + L-Ornithine <=> Orthophosphate + L-Citrulline (R01398, EC 2.1.3.3). Catalysed by ornithine carbamoyltransferase: argF (QNA09_11910).
4. L-Citrulline <=> N-(L-Arginino)succinate. ATP + L-Citrulline + L-Aspartate <=> AMP + Diphosphate + N-(L-Arginino)succinate (R01954, EC 6.3.4.5). Catalysed by argininosuccinate synthase: QNA09_11900.
5. N-(L-Arginino)succinate <=> L-Arginine. N-(L-Arginino)succinate <=> Fumarate + L-Arginine (R01086, EC 4.3.2.1). Catalysed by argininosuccinate lyase: argH (QNA09_11895).
6. L-Arginine <=> CO2 + Ammonia. Reaction R13308. No gene is listed for this step.

Pantothenate biosynthesis, valine/L-aspartate => pantothenate (module M00119, partly present)
1. L-Valine <=> 3-Methyl-2-oxobutanoic acid. Reaction R01214 (QNA09_13310), as in step 5 of module M00019.
2. 3-Methyl-2-oxobutanoic acid <=> 2-Dehydropantoate. 5,10-Methylenetetrahydrofolate + 3-Methyl-2-oxobutanoic acid + H2O <=> Tetrahydrofolate + 2-Dehydropantoate (R01226, EC 2.1.2.11). Catalysed by 3-methyl-2-oxobutanoate hydroxymethyltransferase: panB (QNA09_13420).
3. 2-Dehydropantoate <=> (R)-Pantoate. Reaction R02472. No gene is listed for this step.
4. New starting compound: L-Aspartate <=> beta-Alanine. L-Aspartate <=> beta-Alanine + CO2 (R00489, EC 4.1.1.11, 4.1.1.15). Catalysed by aspartate 1-decarboxylase: QNA09_00985; glutamate decarboxylase: QNA09_23455.
5. (R)-Pantoate + beta-Alanine <=> Pantothenate. ATP + (R)-Pantoate + beta-Alanine <=> AMP + Diphosphate + Pantothenate (R02473, EC 6.3.2.1). Catalysed by pantoate--beta-alanine ligase: panC (QNA09_00980).

Phenylalanine biosynthesis, chorismate => phenylpyruvate => phenylalanine (module M00024, partly present)
1. Chorismate <=> Prephenate (R01715, EC 5.4.99.5). Catalysed by chorismate mutase: QNA09_04460, QNA09_07255, QNA09_12810, QNA09_12850.
2. Prephenate <=> Phenylpyruvate. Prephenate <=> Phenylpyruvate + H2O + CO2 (R01373, EC 4.2.1.51). Catalysed by prephenate dehydratase: pheA (QNA09_25110).
3. Phenylpyruvate <=> L-Phenylalanine. L-Phenylalanine + 2-Oxoglutarate <=> Phenylpyruvate + L-Glutamate (R00694, EC 2.6.1.9). Catalysed by histidinol-phosphate aminotransferase: QNA09_12645, hisC.

Ergothioneine biosynthesis, bacteria, histidine => ergothioneine (module M01062, partly present)
1. L-Glutamate + L-Cysteine => gamma-L-Glutamyl-L-cysteine. ATP + L-Glutamate + L-Cysteine <=> ADP + Orthophosphate + gamma-L-Glutamyl-L-cysteine (R00894, EC 6.3.2.2). Catalysed by glutamate---cysteine ligase: egtA (QNA09_04960).
2. New starting compound: L-Histidine => Hercynine. L-Histidine + 3 S-Adenosyl-L-methionine + H+ <=> Hercynine + 3 S-Adenosyl-L-homocysteine (R01169, EC 2.1.1.44). Catalysed by L-histidine Nalpha-methyltransferase: egtD (QNA09_04975).
